Lactobacillus rhamnosus strain Lrh9 (Tjmoutinho/Lactobacillus): Ascorbate and aldarate metabolism
Organism: Lacticaseibacillus rhamnosus
3 reactions and 4 genes.
The model file names no subsystems; reactions are grouped by the subsystem or pathway that their identifiers have in BiGG, VMH, KEGG or MetaCyc, so a group may be only a fragment of its pathway.

1. galactarate hydro-lyase (5-dehydro-4-deoxy-D-glucarate-forming) (rxn03887_c), EC 4.2.1.42
   D-Mucic acid → H2O + 5-Dehydro-4-deoxy-D-glucarate  (cytosol)
   Genes: 47715_._150_._peg_._1961 or 47715_._150_._peg_._2893

2. L-ascorbate 6-phosphate lactonase (rxn07492_c), EC 3.1.1.-
   H2O + L-Ascorbate 6-phosphate → 3-keto-L-gulonate-6-phosphate  (cytosol)
   Genes: 47715_._150_._peg_._1617

3. rxn07493 (rxn07493_c), EC 2.7.7.-, 2.7.7.69
   Phosphate + H+ + GDP-L-galactose ⇌ GDP + L-Galactose 1-phosphate  (cytosol)
   Genes: 47715_._150_._peg_._903